Metabolic pathways - Marinobacter sp. JH2 (part 4 of 8)
KEGG pathway marj01100
Organism: Marinobacter sp. JH2 (Prokaryotes > Bacteria > other Gammaproteobacteria > Marinobacter)
Genes are placed on KEGG's reference pathway by orthology. The organism may not use every step.

Lipoic acid biosynthesis, plants and bacteria, octanoyl-ACP => dihydrolipoyl-E2/H (module M00881, complete in this genome)
(2) [Lipoyl-carrier protein E2]-N6-octanoyl-L-lysine <=> Enzyme N6-(dihydrolipoyl)lysine. [Lipoyl-carrier protein E2]-N6-octanoyl-L-lysine + [Fe-S] cluster scaffold protein carrying a [4Fe-4S]2+ cluster + 2 S-Adenosyl-L-methionine + 2 Reduced [2Fe-2S] ferredoxin + 8 H+ <=> Enzyme N6-(dihydrolipoyl)lysine + [Fe-S] cluster scaffold protein + 2 Hydrogen sulfide + 4 Fe2+ + 2 L-Methionine + 2 5'-Deoxyadenosine + 2 Oxidized [2Fe-2S] ferredoxin (R12423, EC 2.8.1.8). Catalysed by lipoyl synthase: lipA (MARI_20650).
(3) From the substrate of step 1: Octanoyl-[acp] <=> [Glycine cleavage system H]-N6-octanoyl-L-lysine. Octanoyl-[acp] + Glycine cleavage system H <=> [Glycine cleavage system H]-N6-octanoyl-L-lysine + Acyl-carrier protein (R12428, EC 2.3.1.181). Catalysed by lipoyl(octanoyl) transferase: lipB.
(4) [Glycine cleavage system H]-N6-octanoyl-L-lysine <=> Dihydrolipoylprotein. [Glycine cleavage system H]-N6-octanoyl-L-lysine + [Fe-S] cluster scaffold protein carrying a [4Fe-4S]2+ cluster + 2 S-Adenosyl-L-methionine + 2 Reduced [2Fe-2S] ferredoxin + 8 H+ <=> Dihydrolipoylprotein + [Fe-S] cluster scaffold protein + 2 Hydrogen sulfide + 4 Fe2+ + 2 L-Methionine + 2 5'-Deoxyadenosine + 2 Oxidized [2Fe-2S] ferredoxin (R12424, EC 2.8.1.8). Catalysed by lipoyl synthase: lipA.

UDP-GalNAcA biosynthesis, UDP-GlcNAc => UDP-GalNAcA (module M01036, complete in this genome)
(1) UDP-N-acetyl-alpha-D-glucosamine <=> UDP-N-acetyl-2-amino-2-deoxy-D-glucuronate. Reaction R00421 (wbpA), as in step 1 of module M01035.
(2) UDP-N-acetyl-2-amino-2-deoxy-D-glucuronate <=> UDP-N-acetyl-D-galactosaminuronic acid (R08706, EC 5.1.3.45). Catalysed by UDP-N-acetylglucosamine/UDP-N-acetyl-alpha-D-glucosaminouronate 4-epimerase: wbgU_1 (MARI_04550).
(3) From the substrate of step 1: UDP-N-acetyl-alpha-D-glucosamine <=> UDP-N-acetyl-D-galactosamine (R00418, EC 5.1.3.7). Catalysed by UDP-N-acetylglucosamine/UDP-N-acetyl-alpha-D-glucosaminouronate 4-epimerase: wbgU_1.
(4) UDP-N-acetyl-D-galactosamine <=> UDP-N-acetyl-D-galactosaminuronic acid. UDP-N-acetyl-D-galactosamine + 2 NAD+ + H2O <=> UDP-N-acetyl-D-galactosaminuronic acid + 2 NADH + 2 H+ (R06894, EC 1.1.1.-). Catalysed by UDP-N-acetyl-D-glucosamine/UDP-N-acetyl-D-galactosamine dehydrogenase: wbpA.

Dimethylsulfoniopropionate (DMSP) degradation, cleavage pathway, DMSP => acetyl-CoA (module M00991, complete in this genome)
(1) S,S-Dimethyl-beta-propiothetin <=> Dimethyl sulfide + 3-Hydroxypropanoate. S,S-Dimethyl-beta-propiothetin + H2O <=> Dimethyl sulfide + 3-Hydroxypropanoate (R13452). Catalysed by DMSP lyase: dddD (MARI_33680).
(2) 3-Hydroxypropanoate <=> 3-Oxopropanoate (R13457). Catalysed by 3-hydroxypropionate dehydrogenase: fucO (MARI_33700).
(3) 3-Oxopropanoate <=> Acetyl-CoA. 3-Oxopropanoate + CoA + NAD+ <=> Acetyl-CoA + CO2 + NADH + H+ (R00705, EC 1.2.1.18, 1.2.1.27). Catalysed by malonate-semialdehyde dehydrogenase (acetylating) / methylmalonate-semialdehyde dehydrogenase: mmsA (MARI_18640), bauC (MARI_33710). Alternatively: 3-Oxopropanoate + CoA + NADP+ <=> Acetyl-CoA + CO2 + NADPH + H+ (R00706, EC 1.2.1.18). Catalysed by malonate-semialdehyde dehydrogenase (acetylating) / methylmalonate-semialdehyde dehydrogenase: mmsA, bauC.

UDP-MurNAc biosynthesis, anhMurNAc => UDP-MurNAc (module M00996, complete in this genome)
(1) 1,6-Anhydro-N-acetyl-beta-muramate <=> N-Acetylmuramic acid 6-phosphate. ATP + 1,6-Anhydro-N-acetyl-beta-muramate + H2O <=> ADP + N-Acetylmuramic acid 6-phosphate (R12755, EC 2.7.1.170). Catalysed by anhydro-N-acetylmuramic acid kinase: anmK (MARI_23450).
(2) N-Acetylmuramic acid 6-phosphate <=> N-Acetylmuramate. N-Acetylmuramic acid 6-phosphate + H2O <=> N-Acetylmuramate + Orthophosphate (R11785, EC 3.1.3.105). Catalysed by N-acetyl-D-muramate 6-phosphate phosphatase: mupP (MARI_06590).
(3) N-Acetylmuramate <=> N-Acetylmuramic acid alpha-1-phosphate. N-Acetylmuramate + ATP <=> N-Acetylmuramic acid alpha-1-phosphate + ADP (R11024, EC 2.7.1.221). Catalysed by N-acetylmuramate 1-kinase: amgK (MARI_31520).
(4) N-Acetylmuramic acid alpha-1-phosphate <=> UDP-N-acetylmuramate. N-Acetylmuramic acid alpha-1-phosphate + UTP <=> UDP-N-acetylmuramate + Diphosphate (R11025, EC 2.7.7.99). Catalysed by N-acetyl-alpha-D-muramate 1-phosphate uridylyltransferase: murU (MARI_31510).

Serine biosynthesis, glycerate-3P => serine (module M00020, complete in this genome)
(1) 3-Phospho-D-glycerate <=> 3-Phosphonooxypyruvate. 3-Phospho-D-glycerate + NAD+ <=> 3-Phosphonooxypyruvate + NADH + H+ (R01513, EC 1.1.1.95). Catalysed by D-3-phosphoglycerate dehydrogenase / 2-oxoglutarate reductase: serA (MARI_02860).
(2) 3-Phosphonooxypyruvate <=> O-Phospho-L-serine. O-Phospho-L-serine + 2-Oxoglutarate <=> 3-Phosphonooxypyruvate + L-Glutamate (R04173, EC 2.6.1.52). Catalysed by phosphoserine aminotransferase: serC.
(3) O-Phospho-L-serine <=> L-Serine. O-Phospho-L-serine + H2O <=> L-Serine + Orthophosphate (R00582, EC 3.1.3.3). Catalysed by phosphoserine phosphatase: MARI_03150; phosphoserine / homoserine phosphotransferase: thrH.

Proline biosynthesis, glutamate => proline (module M00015, complete in this genome)
(1) L-Glutamate <=> L-Glutamyl 5-phosphate. ATP + L-Glutamate <=> ADP + L-Glutamyl 5-phosphate (R00239, EC 2.7.2.11). Catalysed by glutamate 5-kinase: proB (MARI_22020).
(2) L-Glutamyl 5-phosphate <=> L-Glutamate 5-semialdehyde. L-Glutamate 5-semialdehyde + Orthophosphate + NADP+ <=> L-Glutamyl 5-phosphate + NADPH + H+ (R03313, EC 1.2.1.41). Catalysed by glutamate-5-semialdehyde dehydrogenase: proA (MARI_21090).
(3) L-Glutamate 5-semialdehyde <=> (S)-1-Pyrroline-5-carboxylate. L-Glutamate 5-semialdehyde <=> (S)-1-Pyrroline-5-carboxylate + H2O (R03314). Non-enzymatic.
(4) (S)-1-Pyrroline-5-carboxylate <=> L-Proline. L-Proline + NADP+ <=> (S)-1-Pyrroline-5-carboxylate + NADPH + H+ (R01251, EC 1.5.1.2). Catalysed by pyrroline-5-carboxylate reductase: proC (MARI_24060).

Betaine biosynthesis, choline => betaine (module M00555, complete in this genome)
(1) Choline <=> Betaine aldehyde. Choline + Acceptor <=> Betaine aldehyde + Reduced acceptor (R01025, EC 1.1.99.1). Catalysed by choline dehydrogenase: betA (MARI_20390).
(2) Betaine aldehyde <=> Betaine. Betaine aldehyde + NAD+ + H2O <=> Betaine + NADH + 2 H+ (R02565, EC 1.2.1.8). Catalysed by betaine-aldehyde dehydrogenase: betB (MARI_20380). Alternatively: Betaine aldehyde + NADP+ + H2O <=> Betaine + NADPH + 2 H+ (R02566, EC 1.2.1.8). Catalysed by betaine-aldehyde dehydrogenase: betB.

Phosphatidylethanolamine (PE) biosynthesis, PA => PS => PE (module M00093, complete in this genome)
(1) Phosphatidate <=> CDP-diacylglycerol. CTP + Phosphatidate <=> Diphosphate + CDP-diacylglycerol (R01799, EC 2.7.7.41). Catalysed by phosphatidate cytidylyltransferase: cdsA (MARI_05210).
(2) CDP-diacylglycerol <=> Phosphatidylserine. CDP-diacylglycerol + L-Serine <=> CMP + Phosphatidylserine (R01800, EC 2.7.8.8). Catalysed by CDP-diacylglycerol---serine O-phosphatidyltransferase: MARI_21760.
(3) Phosphatidylserine <=> Phosphatidylethanolamine. Phosphatidylserine <=> Phosphatidylethanolamine + CO2 (R02055, EC 4.1.1.65). Catalysed by phosphatidylserine decarboxylase: psd (MARI_03210).

Arginine biosynthesis, ornithine => arginine (module M00844, complete in this genome)
(1) Carbamoyl phosphate + L-Ornithine <=> L-Citrulline. Carbamoyl phosphate + L-Ornithine <=> Orthophosphate + L-Citrulline (R01398, EC 2.1.3.3). Catalysed by ornithine carbamoyltransferase: argF_1 (MARI_20100), argF_2 (MARI_26040).
(2) L-Citrulline + L-Aspartate <=> N-(L-Arginino)succinate. ATP + L-Citrulline + L-Aspartate <=> AMP + Diphosphate + N-(L-Arginino)succinate (R01954, EC 6.3.4.5). Catalysed by argininosuccinate synthase: argG (MARI_04910).
(3) N-(L-Arginino)succinate <=> L-Arginine + Fumarate. N-(L-Arginino)succinate <=> Fumarate + L-Arginine (R01086, EC 4.3.2.1). Catalysed by argininosuccinate lyase: argH (MARI_24480).

CMP-Leg5Ac7Ac biosynthesis, UDP-BacNAc4NAc => CMP-Leg5Ac7Ac (module M01011, complete in this genome)
(1) UDP-N,N'-diacetylbacillosamine <=> 2,4-Diacetamido-2,4,6-trideoxy-D-mannopyranose. UDP-N,N'-diacetylbacillosamine + H2O <=> UDP + 2,4-Diacetamido-2,4,6-trideoxy-D-mannopyranose (R10187, EC 3.2.1.184). Catalysed by GDP/UDP-N,N'-diacetylbacillosamine 2-epimerase (hydrolysing): legG (MARI_04470).
(2) 2,4-Diacetamido-2,4,6-trideoxy-D-mannopyranose <=> N,N'-Diacetyllegionaminate. 2,4-Diacetamido-2,4,6-trideoxy-D-mannopyranose + Phosphoenolpyruvate + H2O <=> N,N'-Diacetyllegionaminate + Orthophosphate (R10304, EC 2.5.1.101). Catalysed by N,N'-diacetyllegionaminate synthase: legI (MARI_04460).
(3) N,N'-Diacetyllegionaminate <=> CMP-N,N'-diacetyllegionaminate. CTP + N,N'-Diacetyllegionaminate <=> CMP-N,N'-diacetyllegionaminate + Diphosphate (R10182, EC 2.7.7.82). Catalysed by CMP-N,N'-diacetyllegionaminic acid synthase: neuA (MARI_04490).

Cysteine biosynthesis, serine => cysteine (module M00021, complete in this genome)
(1) L-Serine <=> O-Acetyl-L-serine. L-Serine + Acetyl-CoA <=> O-Acetyl-L-serine + CoA (R00586, EC 2.3.1.30). Catalysed by serine O-acetyltransferase: cysE (MARI_08720).
(2) O-Acetyl-L-serine + Hydrogen sulfide <=> L-Cysteine. O-Acetyl-L-serine + Hydrogen sulfide <=> L-Cysteine + Acetate (R00897, EC 2.5.1.47). Catalysed by cysteine synthase: cysK (MARI_29820).

Glutathione biosynthesis, glutamate => glutathione (module M00118, complete in this genome)
(1) L-Glutamate <=> gamma-L-Glutamyl-L-cysteine. ATP + L-Glutamate + L-Cysteine <=> ADP + Orthophosphate + gamma-L-Glutamyl-L-cysteine (R00894, EC 6.3.2.2). Catalysed by glutamate---cysteine ligase: gshA (MARI_24920).
(2) gamma-L-Glutamyl-L-cysteine <=> Glutathione. ATP + gamma-L-Glutamyl-L-cysteine + Glycine <=> ADP + Orthophosphate + Glutathione (R00497, EC 6.3.2.3). Catalysed by glutathione synthase: gshB (MARI_29150).

Benzene degradation, benzene => catechol (module M00548, complete in this genome)
(1) Benzene <=> Phenol. Benzene + Oxygen + NADH + H+ <=> Phenol + NAD+ + H2O (R10042, EC 1.14.13.244). Catalysed by phenol/toluene 2-monooxygenase (NADH) P3/A3: tmoA (MARI_05360); phenol/toluene 2-monooxygenase (NADH) P1/A1: mphL (MARI_05340); phenol/toluene 2-monooxygenase (NADH) P2/A2: dmpM (MARI_05350); phenol/toluene 2-monooxygenase (NADH) P4/A4: MARI_05370; phenol/toluene 2-monooxygenase (NADH) P5/A5: dmpP (MARI_05380); phenol/toluene 2-monooxygenase (NADH) P0/A0: MARI_05330.
(2) Phenol <=> Catechol. Phenol + Oxygen + NADH + H+ <=> Catechol + NAD+ + H2O (R10043, EC 1.14.13.244). Catalysed by phenol/toluene 2-monooxygenase (NADH) P3/A3: tmoA; phenol/toluene 2-monooxygenase (NADH) P1/A1: mphL; phenol/toluene 2-monooxygenase (NADH) P2/A2: dmpM; phenol/toluene 2-monooxygenase (NADH) P4/A4: MARI_05370; phenol/toluene 2-monooxygenase (NADH) P5/A5: dmpP; phenol/toluene 2-monooxygenase (NADH) P0/A0: MARI_05330.

Phosphate acetyltransferase-acetate kinase pathway, acetyl-CoA => acetate (module M00579, complete in this genome)
(1) Acetyl-CoA <=> Acetyl phosphate. Acetyl-CoA + Orthophosphate <=> CoA + Acetyl phosphate (R00230, EC 2.3.1.8). Catalysed by phosphate acetyltransferase: pta (MARI_08840).
(2) Acetyl phosphate <=> Acetate. ATP + Acetate <=> ADP + Acetyl phosphate (R00315, EC 2.7.2.1). Catalysed by acetate kinase: ackA (MARI_08850).

Proline degradation, proline => glutamate (module M00970, complete in this genome)
(1) L-Proline <=> (S)-1-Pyrroline-5-carboxylate. L-Proline + Quinone <=> (S)-1-Pyrroline-5-carboxylate + Hydroquinone (R01253, EC 1.5.5.2). Catalysed by RHH-type transcriptional regulator, proline utilization regulon repressor / proline dehydrogenase / delta 1-pyrroline-5-carboxylate dehydrogenase: putA (MARI_17310).
(2) (S)-1-Pyrroline-5-carboxylate <=> L-Glutamate 5-semialdehyde. L-Glutamate 5-semialdehyde <=> (S)-1-Pyrroline-5-carboxylate + H2O (R03314). Non-enzymatic.
(3) L-Glutamate 5-semialdehyde <=> L-Glutamate. L-Glutamate 5-semialdehyde + NADP+ + H2O <=> L-Glutamate + NADPH + H+ (R13148, EC 1.2.1.88). Catalysed by RHH-type transcriptional regulator, proline utilization regulon repressor / proline dehydrogenase / delta 1-pyrroline-5-carboxylate dehydrogenase: putA.

UDP-GlcA/GalA biosynthesis, UDP-Glc => UDP-GlcA => UDP-GalA (module M00999, complete in this genome)
(1) UDP-glucose <=> UDP-glucuronate. UDP-glucose + H2O + 2 NAD+ <=> UDP-glucuronate + 2 NADH + 2 H+ (R00286, EC 1.1.1.22). Catalysed by UDPglucose 6-dehydrogenase: rkpK (MARI_14110).
(2) UDP-glucuronate <=> UDP-D-galacturonate (R01385, EC 5.1.3.6). Catalysed by UDP-glucuronate 4-epimerase: wbgU_2 (MARI_13860).

Reductive pentose phosphate cycle (Calvin cycle) (module M00165, partly present)
(1) CO2 + D-Ribulose 1,5-bisphosphate <=> 3-Phospho-D-glycerate. Reaction R00024. No gene is listed for this step.
(2) 3-Phospho-D-glycerate <=> 3-Phospho-D-glyceroyl phosphate. Reaction R01512 (pgk), as in step 3 of module M00002.
(3) 3-Phospho-D-glyceroyl phosphate <=> D-Glyceraldehyde 3-phosphate. Reaction R01061 (gap2), as in step 2 of module M00002.
(4) D-Glyceraldehyde 3-phosphate <=> Glycerone phosphate. Reaction R01015 (tpiA), as in step 1 of module M00002.
(5) D-Glyceraldehyde 3-phosphate + Glycerone phosphate <=> D-Fructose 1,6-bisphosphate. D-Fructose 1,6-bisphosphate <=> Glycerone phosphate + D-Glyceraldehyde 3-phosphate (R01068, EC 4.1.2.13). Catalysed by fructose-bisphosphate aldolase, class I: MARI_08310; fructose-bisphosphate aldolase, class II: cbbA (MARI_01140).
(6) D-Fructose 1,6-bisphosphate <=> D-Fructose 6-phosphate. Reaction R00762. No gene is listed for this step.
(7) D-Fructose 6-phosphate + D-Glyceraldehyde 3-phosphate <=> D-Erythrose 4-phosphate + D-Xylulose 5-phosphate. Reaction R01067 (tktA), as in step 1 of module M00007.
(8) D-Erythrose 4-phosphate + Glycerone phosphate <=> Sedoheptulose 1,7-bisphosphate. Sedoheptulose 1,7-bisphosphate <=> Glycerone phosphate + D-Erythrose 4-phosphate (R01829, EC 4.1.2.13). Catalysed by fructose-bisphosphate aldolase, class I: MARI_08310; fructose-bisphosphate aldolase, class II: cbbA.
(9) From the product of step 7: D-Erythrose 4-phosphate + D-Fructose 6-phosphate <=> Sedoheptulose 7-phosphate + D-Glyceraldehyde 3-phosphate. Reaction R08575 (talB), as in step 2 of module M00007.
(10) From the product of step 8: Sedoheptulose 1,7-bisphosphate <=> Sedoheptulose 7-phosphate. Reaction R01845. No gene is listed for this step.
(11) Sedoheptulose 7-phosphate + D-Glyceraldehyde 3-phosphate <=> D-Ribose 5-phosphate + D-Xylulose 5-phosphate. Reaction R01641 (tktA), as in step 3 of module M00007.
(12) D-Ribose 5-phosphate <=> D-Ribulose 5-phosphate. Reaction R01056 (rpiA), as in step 5 of module M00007.
(13) From the product of step 11: D-Xylulose 5-phosphate <=> D-Ribulose 5-phosphate. Reaction R01529 (rpe), as in step 4 of module M00007.
(14) D-Ribulose 5-phosphate <=> D-Ribulose 1,5-bisphosphate. ATP + D-Ribulose 5-phosphate <=> ADP + D-Ribulose 1,5-bisphosphate (R01523, EC 2.7.1.19). Catalysed by phosphoribulokinase: cfxP (MARI_30980).

Pentose phosphate pathway (Pentose phosphate cycle) (module M00004, partly present)
(1) beta-D-Glucose 6-phosphate <=> D-Glucono-1,5-lactone 6-phosphate. Reaction R02736 (zwf), as in step 1 of module M00008. Alternatively: beta-D-Glucose 6-phosphate + NAD+ <=> D-Glucono-1,5-lactone 6-phosphate + NADH + H+ (R10907, EC 1.1.1.363). Catalysed by glucose-6-phosphate 1-dehydrogenase: zwf.
(2) D-Glucono-1,5-lactone 6-phosphate <=> 6-Phospho-D-gluconate. Reaction R02035 (MARI_14940), as in step 2 of module M00008.
(3) 6-Phospho-D-gluconate <=> D-Ribulose 5-phosphate. Reaction R01528 or R10221. No gene is listed for this step.
(4) D-Ribulose 5-phosphate <=> D-Xylulose 5-phosphate. Reaction R01529 (rpe), as in step 4 of module M00007.
(5) From the product of step 3: D-Ribulose 5-phosphate <=> D-Ribose 5-phosphate. Reaction R01056 (rpiA), as in step 5 of module M00007.
(6) D-Ribose 5-phosphate + D-Xylulose 5-phosphate <=> Sedoheptulose 7-phosphate + D-Glyceraldehyde 3-phosphate. Reaction R01641 (tktA), as in step 3 of module M00007.
(7) Sedoheptulose 7-phosphate + D-Glyceraldehyde 3-phosphate <=> D-Erythrose 4-phosphate + D-Fructose 6-phosphate. Reaction R08575 (talB), as in step 2 of module M00007.
(8) D-Erythrose 4-phosphate + D-Xylulose 5-phosphate <=> D-Fructose 6-phosphate + D-Glyceraldehyde 3-phosphate. Reaction R01067 (tktA), as in step 1 of module M00007.
(9) D-Fructose 6-phosphate <=> alpha-D-Glucose 6-phosphate. alpha-D-Glucose 6-phosphate <=> D-Fructose 6-phosphate (R13199, EC 5.3.1.9). Catalysed by glucose-6-phosphate isomerase: pgi (MARI_23690).
(10) alpha-D-Glucose 6-phosphate <=> beta-D-Glucose 6-phosphate (R02739, EC 5.1.3.15, 5.3.1.9). Catalysed by glucose-6-phosphate 1-epimerase: yeaD (MARI_12890); glucose-6-phosphate isomerase: pgi.

Methionine salvage pathway (module M00034, partly present)
(1) L-Methionine <=> S-Adenosyl-L-methionine. Orthophosphate + Diphosphate + S-Adenosyl-L-methionine <=> ATP + L-Methionine + H2O (R00177, EC 2.5.1.6). Catalysed by S-adenosylmethionine synthetase: metK (MARI_01090).
(2) S-Adenosyl-L-methionine <=> S-Adenosylmethioninamine. S-Adenosyl-L-methionine + H+ <=> S-Adenosylmethioninamine + CO2 (R00178, EC 4.1.1.50). Catalysed by S-adenosylmethionine decarboxylase: speD (MARI_30990).
(3) S-Adenosylmethioninamine <=> 5'-Methylthioadenosine. S-Adenosylmethioninamine + Putrescine <=> 5'-Methylthioadenosine + Spermidine (R01920, EC 2.5.1.16). Catalysed by spermidine synthase: speE (MARI_24200).
(4) 5'-Methylthioadenosine <=> 5-Methylthio-D-ribose. 5'-Methylthioadenosine + H2O <=> Adenine + 5-Methylthio-D-ribose (R01401, EC 3.2.2.9). Catalysed by adenosylhomocysteine nucleosidase: mtnN (MARI_07670).
(5) 5-Methylthio-D-ribose <=> S-Methyl-5-thio-D-ribose 1-phosphate. Reaction R04143. No gene is listed for this step.
* Alternative to steps 4-5: 5'-Methylthioadenosine <=> S-Methyl-5-thio-D-ribose 1-phosphate. 5'-Methylthioadenosine + Orthophosphate <=> Adenine + S-Methyl-5-thio-D-ribose 1-phosphate (R01402, EC 2.4.2.28). Catalysed by purine-nucleoside/S-methyl-5'-thioadenosine phosphorylase / adenosine deaminase: yfiH (MARI_21820).
(6) S-Methyl-5-thio-D-ribose 1-phosphate <=> S-Methyl-5-thio-D-ribulose 1-phosphate (R04420, EC 5.3.1.23). Catalysed by methylthioribose-1-phosphate isomerase: mtnA (MARI_06620).
(7) S-Methyl-5-thio-D-ribulose 1-phosphate <=> 2,3-Diketo-5-methylthiopentyl-1-phosphate. S-Methyl-5-thio-D-ribulose 1-phosphate <=> 2,3-Diketo-5-methylthiopentyl-1-phosphate + H2O (R07392, EC 4.2.1.109). Catalysed by methylthioribulose-1-phosphate dehydratase: mtnB (MARI_06920).
(8) 2,3-Diketo-5-methylthiopentyl-1-phosphate <=> 2-Hydroxy-3-keto-5-methylthiopentenyl-1-phosphate. Reaction R07393. No gene is listed for this step.
(9) 2-Hydroxy-3-keto-5-methylthiopentenyl-1-phosphate <=> 1,2-Dihydroxy-5-(methylthio)pent-1-en-3-one. Reaction R07394. No gene is listed for this step.
* Alternative to steps 8-9: 2,3-Diketo-5-methylthiopentyl-1-phosphate <=> 1,2-Dihydroxy-5-(methylthio)pent-1-en-3-one. 2,3-Diketo-5-methylthiopentyl-1-phosphate + H2O <=> 1,2-Dihydroxy-5-(methylthio)pent-1-en-3-one + Orthophosphate (R07395, EC 3.1.3.77). Catalysed by enolase-phosphatase E1: mtnC (MARI_06940).
(10) 1,2-Dihydroxy-5-(methylthio)pent-1-en-3-one <=> 4-Methylthio-2-oxobutanoic acid. 1,2-Dihydroxy-5-(methylthio)pent-1-en-3-one + Oxygen <=> 4-Methylthio-2-oxobutanoic acid + Formate (R07364, EC 1.13.11.54). Catalysed by 1,2-dihydroxy-3-keto-5-methylthiopentene dioxygenase: mtnD (MARI_06930).
(11) 4-Methylthio-2-oxobutanoic acid => L-Methionine. Reaction R07396 or R12507. No gene is listed for this step.

KDO2-lipid A biosynthesis, Raetz pathway, LpxL-LpxM type (module M00060, partly present)
(1) UDP-N-acetyl-alpha-D-glucosamine <=> UDP-3-O-(3-hydroxytetradecanoyl)-N-acetylglucosamine. (3R)-3-Hydroxytetradecanoyl-[acyl-carrier protein] + UDP-N-acetyl-alpha-D-glucosamine <=> Acyl-carrier protein + UDP-3-O-(3-hydroxytetradecanoyl)-N-acetylglucosamine (R04567, EC 2.3.1.129). Catalysed by UDP-N-acetylglucosamine acyltransferase: lpxA (MARI_05280).
(2) UDP-3-O-(3-hydroxytetradecanoyl)-N-acetylglucosamine <=> UDP-3-O-(3-hydroxytetradecanoyl)-D-glucosamine. UDP-3-O-(3-hydroxytetradecanoyl)-N-acetylglucosamine + H2O <=> UDP-3-O-(3-hydroxytetradecanoyl)-D-glucosamine + Acetate (R04587, EC 3.5.1.108). Catalysed by UDP-3-O-[3-hydroxymyristoyl] N-acetylglucosamine deacetylase: lpxC (MARI_21370).
(3) UDP-3-O-(3-hydroxytetradecanoyl)-D-glucosamine <=> UDP-2,3-bis(3-hydroxytetradecanoyl)glucosamine. UDP-3-O-(3-hydroxytetradecanoyl)-D-glucosamine + (3R)-3-Hydroxytetradecanoyl-[acyl-carrier protein] <=> UDP-2,3-bis(3-hydroxytetradecanoyl)glucosamine + Acyl-carrier protein (R04550, EC 2.3.1.191). Catalysed by UDP-3-O-[3-hydroxymyristoyl] glucosamine N-acyltransferase: lpxD (MARI_05260).
(4) UDP-2,3-bis(3-hydroxytetradecanoyl)glucosamine <=> Lipid X. UDP-2,3-bis(3-hydroxytetradecanoyl)glucosamine + H2O <=> UMP + Lipid X (R04549, EC 3.6.1.54). Catalysed by UDP-2,3-diacylglucosamine hydrolase: lpxH (MARI_15120).
(5) UDP-2,3-bis(3-hydroxytetradecanoyl)glucosamine + Lipid X <=> Lipid A disaccharide. UDP-2,3-bis(3-hydroxytetradecanoyl)glucosamine + Lipid X <=> UDP + Lipid A disaccharide (R04606, EC 2.4.1.182). Catalysed by lipid-A-disaccharide synthase: lpxB (MARI_05290).
(6) Lipid A disaccharide <=> 2,3,2'3'-Tetrakis(3-hydroxytetradecanoyl)-D-glucosaminyl-1,6-beta-D-glucosamine 1,4'-bisphosphate. ATP + Lipid A disaccharide <=> ADP + 2,3,2'3'-Tetrakis(3-hydroxytetradecanoyl)-D-glucosaminyl-1,6-beta-D-glucosamine 1,4'-bisphosphate (R04657, EC 2.7.1.130). Catalysed by tetraacyldisaccharide 4'-kinase: lpxK (MARI_14290).
(7) 2,3,2'3'-Tetrakis(3-hydroxytetradecanoyl)-D-glucosaminyl-1,6-beta-D-glucosamine 1,4'-bisphosphate <=> 3-Deoxy-D-manno-octulosonyl-lipid IV(A). 2,3,2'3'-Tetrakis(3-hydroxytetradecanoyl)-D-glucosaminyl-1,6-beta-D-glucosamine 1,4'-bisphosphate + CMP-3-deoxy-D-manno-octulosonate <=> 3-Deoxy-D-manno-octulosonyl-lipid IV(A) + CMP (R04658, EC 2.4.99.12). Catalysed by 3-deoxy-D-manno-octulosonic-acid transferase: waaA (MARI_22560).
(8) 3-Deoxy-D-manno-octulosonyl-lipid IV(A) <=> KDO2-lipid IVA. 3-Deoxy-D-manno-octulosonyl-lipid IV(A) + CMP-3-deoxy-D-manno-octulosonate <=> KDO2-lipid IVA + CMP (R05074, EC 2.4.99.13). Catalysed by 3-deoxy-D-manno-octulosonic-acid transferase: waaA.
(9) KDO2-lipid IVA <=> Lauroyl-KDO2-lipid IV(A). Dodecanoyl-[acyl-carrier protein] + KDO2-lipid IVA <=> Lauroyl-KDO2-lipid IV(A) + Acyl-carrier protein (R05146, EC 2.3.1.241). Catalysed by Kdo2-lipid IVA lauroyltransferase/acyltransferase: lpxL_1 (MARI_22570), lpxL_2 (MARI_22630).
(10) Lauroyl-KDO2-lipid IV(A) <=> KDO2-lipid A. Reaction R05075. No gene is listed for this step.

Methionine biosynthesis, aspartate => homoserine => methionine (module M00017, partly present)
(1) L-Aspartate <=> 4-Phospho-L-aspartate. Reaction R00480 (lysC, ask), as in step 1 of module M00016.
(2) 4-Phospho-L-aspartate <=> L-Aspartate 4-semialdehyde. Reaction R02291 (asd), as in step 2 of module M00016.
(3) L-Aspartate 4-semialdehyde <=> L-Homoserine. Reaction R01773 (hom), as in step 3 of module M00018. Alternatively: Reaction R01775 (hom), as in step 3 of module M00018.
(4) L-Homoserine <=> O-Succinyl-L-homoserine. Succinyl-CoA + L-Homoserine <=> CoA + O-Succinyl-L-homoserine (R01777, EC 2.3.1.46). Catalysed by homoserine O-acetyltransferase/O-succinyltransferase: metXS (MARI_24090).
(5) O-Succinyl-L-homoserine <=> L-Cystathionine. Reaction R03260. No gene is listed for this step.
(6) From the product of step 3: L-Homoserine <=> O-Phospho-L-homoserine. Reaction R01771 (thrH), as in step 4 of module M00018.
(7) O-Phospho-L-homoserine <=> L-Cystathionine. Reaction R13363. No gene is listed for this step.
(8) L-Cystathionine <=> L-Homocysteine. L-Cystathionine + H2O <=> L-Homocysteine + Ammonia + Pyruvate (R01286, EC 4.4.1.13). Catalysed by cysteine-S-conjugate beta-lyase: patB (MARI_28680).
(9) L-Homocysteine <=> L-Methionine. 5-Methyltetrahydrofolate + L-Homocysteine <=> Tetrahydrofolate + L-Methionine (R00946, EC 2.1.1.13). Catalysed by 5-methyltetrahydrofolate--homocysteine methyltransferase: metH (MARI_11980). Alternatively: 5-Methyltetrahydropteroyltri-L-glutamate + L-Homocysteine <=> Tetrahydropteroyltri-L-glutamate + L-Methionine (R04405, EC 2.1.1.14). Catalysed by 5-methyltetrahydropteroyltriglutamate--homocysteine methyltransferase: metE (MARI_22480).

Reductive citrate cycle (Arnon-Buchanan cycle) (module M00173, partly present)
(1) Acetyl-CoA <=> Pyruvate. Reaction R01196 or R10866. No gene is listed for this step.
(2) Pyruvate <=> Phosphoenolpyruvate. ATP + Pyruvate + H2O <=> AMP + Phosphoenolpyruvate + Orthophosphate (R00199, EC 2.7.9.2). Catalysed by pyruvate, water dikinase: ppsA (MARI_15450), MARI_25890.
(3) Phosphoenolpyruvate <=> Oxaloacetate. Orthophosphate + Oxaloacetate <=> H2O + Phosphoenolpyruvate + CO2 (R00345, EC 4.1.1.31). Catalysed by phosphoenolpyruvate carboxylase: ppc (MARI_19690).
* Alternative to steps 2-3: Pyruvate <=> Oxaloacetate. ATP + Pyruvate + HCO3- <=> ADP + Orthophosphate + Oxaloacetate (R00344, EC 6.4.1.1). Catalysed by pyruvate carboxylase subunit A: cfiB (MARI_03710); pyruvate carboxylase subunit B: cfiA (MARI_03700).
(4) Oxaloacetate <=> (S)-Malate. Reaction R00342. No gene is listed for this step.
(5) (S)-Malate <=> Fumarate. Reaction R01082 (fumB, fumC), as in step 9 of module M00009.
(6) Fumarate <=> Succinate. Reaction R02164 (sdhA, sdhB, sdhC, sdhD), as in step 8 of module M00009.
(7) Succinate <=> Succinyl-CoA. Reaction R00405 (sucD, sucC), as in step 7 of module M00009.
(8) Succinyl-CoA <=> 2-Oxoglutarate. Reaction R01197. No gene is listed for this step.
(9) 2-Oxoglutarate <=> Isocitrate. Reaction R00267 (icd), as in step 3 of module M00009.
(10) Isocitrate <=> cis-Aconitate. Reaction R01900 (acnA, acnB), as in step 2 of module M00009.
(11) cis-Aconitate <=> Citrate. Reaction R01325 (acnA, acnB), as in step 2 of module M00009.
(12) Citrate <=> (3S)-Citryl-CoA. Reaction R01322. No gene is listed for this step.
(13) (3S)-Citryl-CoA <=> Oxaloacetate + Acetyl-CoA. Reaction R00354. No gene is listed for this step.

Riboflavin biosynthesis, plants and bacteria, GTP => riboflavin/FMN/FAD (module M00125, partly present)
(1) GTP <=> 2,5-Diamino-6-(5-phospho-D-ribosylamino)pyrimidin-4(3H)-one. GTP + 4 H2O <=> Formate + 2,5-Diamino-6-(5-phospho-D-ribosylamino)pyrimidin-4(3H)-one + 2 Orthophosphate (R00425, EC 3.5.4.25). Catalysed by GTP cyclohydrolase II: ribA (MARI_21300); 3,4-dihydroxy 2-butanone 4-phosphate synthase / GTP cyclohydrolase II: ribBA (MARI_22140).
(2) 2,5-Diamino-6-(5-phospho-D-ribosylamino)pyrimidin-4(3H)-one <=> 5-Amino-6-(5'-phosphoribosylamino)uracil. 2,5-Diamino-6-(5-phospho-D-ribosylamino)pyrimidin-4(3H)-one + H2O <=> 5-Amino-6-(5'-phosphoribosylamino)uracil + Ammonia (R03459, EC 3.5.4.26). Catalysed by diaminohydroxyphosphoribosylaminopyrimidine deaminase / 5-amino-6-(5-phosphoribosylamino)uracil reductase: ribD (MARI_22150).
(3) 5-Amino-6-(5'-phosphoribosylamino)uracil <=> 5-Amino-6-(5'-phospho-D-ribitylamino)uracil. 5-Amino-6-(5'-phospho-D-ribitylamino)uracil + NADP+ <=> 5-Amino-6-(5'-phosphoribosylamino)uracil + NADPH + H+ (R03458, EC 1.1.1.193). Catalysed by diaminohydroxyphosphoribosylaminopyrimidine deaminase / 5-amino-6-(5-phosphoribosylamino)uracil reductase: ribD.
(4) 5-Amino-6-(5'-phospho-D-ribitylamino)uracil <=> 5-Amino-6-(1-D-ribitylamino)uracil. Reaction R07280. No gene is listed for this step.
(5) New starting compound: D-Ribulose 5-phosphate <=> L-3,4-Dihydroxybutan-2-one 4-phosphate. D-Ribulose 5-phosphate <=> L-3,4-Dihydroxybutan-2-one 4-phosphate + Formate (R07281, EC 4.1.99.12). Catalysed by 3,4-dihydroxy 2-butanone 4-phosphate synthase / GTP cyclohydrolase II: ribBA.
(6) 5-Amino-6-(1-D-ribitylamino)uracil + L-3,4-Dihydroxybutan-2-one 4-phosphate <=> 6,7-Dimethyl-8-(D-ribityl)lumazine. 5-Amino-6-(1-D-ribitylamino)uracil + L-3,4-Dihydroxybutan-2-one 4-phosphate <=> 6,7-Dimethyl-8-(D-ribityl)lumazine + 2 H2O + Orthophosphate (R04457, EC 2.5.1.78). Catalysed by 6,7-dimethyl-8-ribityllumazine synthase: ribH (MARI_22130).
(7) 6,7-Dimethyl-8-(D-ribityl)lumazine <=> Riboflavin. 2 6,7-Dimethyl-8-(D-ribityl)lumazine <=> Riboflavin + 5-Amino-6-(1-D-ribitylamino)uracil (R00066, EC 2.5.1.9). Catalysed by riboflavin synthase: ribC (MARI_15900).
(8) Riboflavin <=> FMN. ATP + Riboflavin <=> ADP + FMN (R00549, EC 2.7.1.26). Catalysed by riboflavin kinase / FMN adenylyltransferase: ribF (MARI_21990).
(9) FMN <=> FAD. ATP + FMN <=> Diphosphate + FAD (R00161, EC 2.7.7.2). Catalysed by riboflavin kinase / FMN adenylyltransferase: ribF.

C5 isoprenoid biosynthesis, non-mevalonate pathway (module M00096, partly present)
(1) D-Glyceraldehyde 3-phosphate + Pyruvate <=> 1-Deoxy-D-xylulose 5-phosphate. Pyruvate + D-Glyceraldehyde 3-phosphate <=> 1-Deoxy-D-xylulose 5-phosphate + CO2 (R05636, EC 2.2.1.7). Catalysed by 1-deoxy-D-xylulose-5-phosphate synthase: dxs (MARI_21290).
(2) 1-Deoxy-D-xylulose 5-phosphate <=> 2-C-Methyl-D-erythritol 4-phosphate. 2-C-Methyl-D-erythritol 4-phosphate + NADP+ <=> 1-Deoxy-D-xylulose 5-phosphate + NADPH + H+ (R05688, EC 1.1.1.267). Catalysed by 1-deoxy-D-xylulose-5-phosphate reductoisomerase: dxr (MARI_05220).
(3) 2-C-Methyl-D-erythritol 4-phosphate <=> 4-(Cytidine 5'-diphospho)-2-C-methyl-D-erythritol. 2-C-Methyl-D-erythritol 4-phosphate + CTP <=> 4-(Cytidine 5'-diphospho)-2-C-methyl-D-erythritol + Diphosphate (R05633, EC 2.7.7.60). Catalysed by 2-C-methyl-D-erythritol 4-phosphate cytidylyltransferase: ispD (MARI_07080).
(4) 4-(Cytidine 5'-diphospho)-2-C-methyl-D-erythritol <=> 2-Phospho-4-(cytidine 5'-diphospho)-2-C-methyl-D-erythritol. 4-(Cytidine 5'-diphospho)-2-C-methyl-D-erythritol + ATP <=> 2-Phospho-4-(cytidine 5'-diphospho)-2-C-methyl-D-erythritol + ADP (R05634, EC 2.7.1.148). Catalysed by 4-diphosphocytidyl-2-C-methyl-D-erythritol kinase: ispE (MARI_20560).
(5) 2-Phospho-4-(cytidine 5'-diphospho)-2-C-methyl-D-erythritol <=> 2-C-Methyl-D-erythritol 2,4-cyclodiphosphate. 2-Phospho-4-(cytidine 5'-diphospho)-2-C-methyl-D-erythritol <=> 2-C-Methyl-D-erythritol 2,4-cyclodiphosphate + CMP (R05637, EC 4.6.1.12). Catalysed by 2-C-methyl-D-erythritol 2,4-cyclodiphosphate synthase: ispF (MARI_07090).
(6) 2-C-Methyl-D-erythritol 2,4-cyclodiphosphate <=> 1-Hydroxy-2-methyl-2-butenyl 4-diphosphate. 2-C-Methyl-D-erythritol 2,4-cyclodiphosphate + 2 Reduced ferredoxin <=> 1-Hydroxy-2-methyl-2-butenyl 4-diphosphate + H2O + 2 Oxidized ferredoxin (R08689, EC 1.17.7.1). Catalysed by (E)-4-hydroxy-3-methylbut-2-enyl-diphosphate synthase: ispG (MARI_08790). Alternatively: 1-Hydroxy-2-methyl-2-butenyl 4-diphosphate + H2O + Oxidized flavodoxin <=> 2-C-Methyl-D-erythritol 2,4-cyclodiphosphate + Reduced flavodoxin (R10859, EC 1.17.7.3). Catalysed by (E)-4-hydroxy-3-methylbut-2-enyl-diphosphate synthase: ispG.
(7) 1-Hydroxy-2-methyl-2-butenyl 4-diphosphate <=> Isopentenyl diphosphate. 1-Hydroxy-2-methyl-2-butenyl 4-diphosphate + 2 Reduced ferredoxin + 2 H+ <=> Isopentenyl diphosphate + 2 Oxidized ferredoxin + H2O (R05884, EC 1.17.7.4). Catalysed by 4-hydroxy-3-methylbut-2-en-1-yl diphosphate reductase: ispH (MARI_21950).
(8) Isopentenyl diphosphate <=> Dimethylallyl diphosphate. Reaction R01123. No gene is listed for this step.

Lysine degradation, bacteria, L-lysine => glutarate => succinate/acetyl-CoA (module M00957, partly present)
(1) L-Lysine <=> 5-Aminopentanamide. Reaction R00449. No gene is listed for this step.
(2) 5-Aminopentanamide <=> 5-Aminopentanoate. Reaction R02273. No gene is listed for this step.
